AGORA2 Salmonella enterica subsp enterica serovar Montevideo str LQC 10: Zeatin biosynthesis
Organism: Salmonella enterica subsp enterica serovar Montevideo str LQC 10
3 reactions and 3 genes.

- ATP + Dimethylallyl diphosphate + H+ ⇌ Isopentenyladenosine-5-triphosphate + Diphosphate in the cytosol. 2-Isopentenyl-diphosphate:ATP delta2-isopentenyltransferase, encoded by WP_000764712.1 or SEEM010_RS29490.
- O-Acetyl-L-serine + trans-Zeatin ⇌ Acetate + H+ + Lupinate in the cytosol. O-Acetyl-L-serine acetate-lyase (adding N6-substituted adenine), encoded by WP_001109234.1.
- ADP + Dimethylallyl diphosphate + H+ ⇌ Isopnetenyladenosine-5-diphosphate + Diphosphate in the cytosol. 2-Isopentenyl-diphosphate:ADP delta2-isopentenyltransferase, encoded by WP_000764712.1 or SEEM010_RS29490.